Path2Models BMID000000140494: Nicotinate and nicotinamide metabolism
Organism: Marivirga tractuosa (strain ATCC 23168 / DSM 4126 / NBRC 15989 / NCIMB 1408 / VKM B-1430 / H-43)
23 reactions and 25 genes.
The model assigns no subsystems; reactions are grouped by the KEGG pathway of their KEGG reaction, so a group may be only a fragment of its pathway. Arrows are two-way because the pipeline did not curate directions.

- H(+) + hydrogen peroxide + Iminoaspartate ⇌ dioxygen + L-aspartate(1-) in the intracellular. L-aspartate:oxygen oxidoreductase (EC 1.4.3.16), encoded by Ftrac_2721 or MetaCyc_GI2X_2758_MONOMER. KEGG R00481.
- H(+) + H(+) + Iminoaspartate + NADPH ⇌ L-aspartate(1-) + NADP(+) in the intracellular. L-aspartate:NADP+ oxidoreductase (deaminating) (EC 1.4.1.21), encoded by Ftrac_2721. KEGG R07407.
- H(+) + H(+) + NADH(2-) + Iminoaspartate ⇌ L-aspartate(1-) + NAD(+) in the intracellular. L-aspartate:NAD+ oxidoreductase (deaminating) (EC 1.4.1.21), encoded by Ftrac_2721. KEGG R07410.
- H2O + ATP + deamido-NAD(2-) + L-glutamine zwitterion ⇌ H(+) + diphosphate(3-) + AMP + NAD(+) + L-glutamate in the intracellular. Deamido-NAD+:L-glutamine amido-ligase (AMP-forming) (EC 6.3.1.5, 6.3.5.1), encoded by Ftrac_1170 or MetaCyc_GI2X_1188_MONOMER. KEGG R00257.
- H(+) + ATP + beta-nicotinamide D-ribonucleotide ⇌ diphosphate(3-) + NAD(+) in the intracellular. ATP:nicotinamide-nucleotide adenylyltransferase (EC 2.7.7.1, 2.7.7.18), encoded by Ftrac_1821 or Ftrac_2687. KEGG R00137.
- H(+) + NADP(+) + ADP ⇌ ATP + NAD(+) in the intracellular. ATP:NAD+ 2'-phosphotransferase (EC 2.7.1.23), encoded by Ftrac_1778 or MetaCyc_GI2X_1809_MONOMER. KEGG R00104.
- H(+) + diphosphate(3-) + AMP + NAD(+) ⇌ NH4(+) + ATP + deamido-NAD(2-) in the intracellular. deamido-NAD+:ammonia ligase (AMP-forming) (EC 6.3.1.5, 6.3.5.1), encoded by Ftrac_1170 or MetaCyc_GI2X_1188_MONOMER. KEGG R00189.
- H(+) + nicotinate beta-D-ribonucleotide + ATP ⇌ diphosphate(3-) + deamido-NAD(2-) in the intracellular. ATP:nicotinamide-nucleotide adenylyltransferase (EC 2.7.7.1, 2.7.7.18), encoded by Ftrac_1821 or Ftrac_2687 or MetaCyc_GI2X_1852_MONOMER. KEGG R03005.
- 2 H(+) + 5-phosphoribosyl diphosphate + quinolinate(2-) ⇌ diphosphate(3-) + CO(2) + nicotinate beta-D-ribonucleotide in the intracellular. Nicotinate-nucleotide:pyrophosphate phosphoribosyltransferase (carboxylating) (EC 2.4.2.19), encoded by Ftrac_2356 or MetaCyc_GI2X_2390_MONOMER. KEGG R03348.
- nicotinate beta-D-ribonucleotide + H2O ⇌ beta-D-ribosylnicotinate + phosphate in the intracellular. Nicotinate D-ribonucleotide phosphohydrolase (EC 3.1.3.5), encoded by Ftrac_0928. KEGG R03346.
- H(+) + nicotinate + alpha-D-ribose 1-phosphate(2-) ⇌ beta-D-ribosylnicotinate + phosphate in the intracellular. Nicotinate D-ribonucleoside:orthophosphate ribosyltransferase (EC 2.4.2.1), encoded by Ftrac_3112. KEGG R02295.
- H(+) + nicotinate + 5-phosphoribosyl diphosphate ⇌ diphosphate(3-) + nicotinate beta-D-ribonucleotide in the intracellular. Nicotinate D-ribonucleotide:diphosphate phosphoribosyltransferase (EC 2.4.2.11), encoded by Ftrac_3115 or MetaCyc_GI2X_3157_MONOMER. KEGG R01724.
- H2O + beta-nicotinamide D-ribonucleotide ⇌ NH4(+) + nicotinate beta-D-ribonucleotide in the intracellular. Nicotinamide-D-ribonucleotide amidohydrolase (EC 3.5.1.42), encoded by MetaCyc_GI2X_533_MONOMER. KEGG R02322.
- H2O + nicotinamide ⇌ NH4(+) + nicotinate in the intracellular. Nicotinamide amidohydrolase (EC 3.5.1.19), encoded by Ftrac_3116 or MetaCyc_GI2X_930_MONOMER or MetaCyc_GI2X_3158_MONOMER. KEGG R01268.
- H(+) + nicotinamide + 5-phosphoribosyl diphosphate ⇌ diphosphate(3-) + beta-nicotinamide D-ribonucleotide in the intracellular. nicotinamide-D-ribonucleotide:diphosphate phospho-alpha-D-ribosyltransferase (EC 2.4.2.12), encoded by Ftrac_2686 or MetaCyc_GI2X_2723_MONOMER. KEGG R01271.
- H2O + beta-nicotinamide D-ribonucleotide ⇌ beta-nicotinamide D-riboside + phosphate in the intracellular. Nicotinamide ribonucleotide phosphohydrolase (EC 3.1.3.5), encoded by Ftrac_0928 or MetaCyc_GI2X_1631_MONOMER. KEGG R02323.
- H(+) + nicotinamide + alpha-D-ribose 1-phosphate(2-) ⇌ beta-nicotinamide D-riboside + phosphate in the intracellular. N-Ribosylnicotinamide:orthophosphate ribosyltransferase (EC 2.4.2.1), encoded by Ftrac_3112. KEGG R02294.
- H2O + beta-nicotinamide D-ribonucleotide ⇌ H(+) + nicotinamide + D-ribose 5-phosphate in the intracellular. Nicotinamide D-ribonucleotide phosphoribohydrolase (EC 3.2.2.14), no gene assigned. KEGG R01270.
- H2O + NAD(+) ⇌ H(+) + nicotinamide + ADP-D-ribose in the intracellular. NAD nucleosidase, mitochondrial (EC 3.2.2.5, 3.2.2.6, 3.5.1.-), no gene assigned. KEGG R00102.
- H2O + NAD(+) ⇌ 2 H(+) + AMP + beta-nicotinamide D-ribonucleotide in the intracellular. NAD+ phosphohydrolase (EC 3.6.1.22, 3.6.1.9, 6.5.1.2), encoded by MetaCyc_GI2X_3109_MONOMER. KEGG R00103.
- NADPH + NAD(+) ⇌ NADH(2-) + NADP(+) in the intracellular. NADPH:NAD+ oxidoreductase (EC 1.6.1.1, 1.6.1.2), encoded by Ftrac_1778. KEGG R00112.
- H2O + NADP(+) ⇌ NAD(+) + phosphate in the intracellular. NADP+ 2'-phosphohydrolase (EC 3.1.3.-), encoded by MetaCyc_GI2X_1631_MONOMER. KEGG R00118.
- Iminoaspartate + glycerone phosphate ⇌ 2 H2O + quinolinate(2-) + phosphate in the intracellular. glycerone phosphate:iminosuccinate alkyltransferase (cyclizing) (EC 2.5.1.72), encoded by Ftrac_2720 or MetaCyc_GI2X_2757_MONOMER. KEGG R04292.